Glycerolipid metabolism in Ruminococcus bromii 2 (metagenomic species pangenome msp_0045)
Subsystem of Gut microbiome atlas model msp_0045, a genome-scale metabolic model of Ruminococcus bromii 2 (metagenomic species pangenome msp_0045). It holds 14 reactions.
The model file names no subsystems; reactions are grouped by the subsystem or pathway that their identifiers have in BiGG, VMH, KEGG or MetaCyc, so a group may be only a fragment of its pathway.

- NADH + H+ + Glycerone → NAD + Glycerol in the cytosol. Glycerol:NAD+ oxidoreductase (EC 1.1.1.6), no gene assigned.
- ATP + Glycerol → ADP + Glycerol-3-phosphate in the cytosol. ATP:glycerol 3-phosphotransferase (EC 2.7.1.30), no gene assigned.
- Glycerol-3-phosphate + Acyl-CoA → CoA + 1-Acyl-sn-glycerol 3-phosphate in the cytosol. acyl-CoA:sn-glycerol-3-phosphate 1-O-acyltransferase (EC 2.3.1.15), no gene assigned.
- 1-Acyl-sn-glycerol 3-phosphate + Acyl-CoA → CoA + 1,2-diacyl-sn-glycerol 3-phosphate in the cytosol. 1-acylglycerol-3-phosphate O-acyltransferase (EC 2.3.1.51), no gene assigned.
- NADH + H+ + D-Glyceraldehyde → NAD + Glycerol in the cytosol. Glycerol:NAD+ oxidoreductase (EC 1.1.1.1, 1.1.1.2, 1.1.1.21, 1.1.1.72), no gene assigned.
- NADPH + H+ + D-Glyceraldehyde → NADP + Glycerol in the cytosol. Glycerol:NADP+ oxidoreductase (EC 1.1.1.1, 1.1.1.2, 1.1.1.21, 1.1.1.72), no gene assigned.
- NADH + H+ + 3-Hydroxypropanal → NAD + 1,3-Propanediol in the cytosol. propane-1,3-diol:NAD+ 1-oxidoreductase (EC 1.1.1.202), no gene assigned.
- H2O + Glyceride → Carboxylic acid + H+ + Glycerol in the cytosol. Glycerol-ester acylhydrolase (EC 3.1.1.23, 3.1.1.79), no gene assigned.
- ATP + 1,2-Diacyl-sn-glycerol → ADP + 1,2-diacyl-sn-glycerol 3-phosphate in the cytosol. ATP:1,2-diacylglycerol 3-phosphotransferase (EC 2.7.1.107), no gene assigned.
- H2O + 1,2-Diacyl-sn-glycerol → Carboxylic acid + H+ + Glyceride in the cytosol. 1,2-Diacyl-sn-glycerol acylhydrolase (EC 3.1.1.3, 3.1.1.79), no gene assigned.
- UDP-glucose + 1,2-Diacyl-sn-glycerol ⇌ UDP + Glcbeta1->3acyl2Gro in the cytosol. UDPglucose:1,2-diacylglycerol 3-D-glucosyltransferase (EC 2.4.1.157), no gene assigned.
- UDP-glucose + Glcbeta1->3acyl2Gro ⇌ UDP + Diglucosyl-diacylglycerol in the cytosol. Diglucosyl diacylglycerol synthase (EC 2.4.1.-), no gene assigned.
- Phosphatidylglycerol + Diglucosyl-diacylglycerol ⇌ 1,2-Diacyl-sn-glycerol + Glycerophosphoglycoglycerolipid in the cytosol. Phosphatidylglycerol:membrane-derived-oligosaccharide-D-glucose (EC 2.7.8.20), no gene assigned.
- UDP-6-sulfoquinovose + 1,2-Diacyl-sn-glycerol ⇌ UDP + SQDG in the cytosol. UDP-sulfoquinovose:diacylglycerol alpha-D-sulfoquinovosyltransferase (EC 2.4.1.-), no gene assigned.